One subsystem of filtered-Reactions.tbl (DriesClose/Validation-PaRMMoSaHN), a genome-scale metabolic model of an organism or community that the file does not name: 15 reactions and 4 genes.

1. cellobiose glucohydrolase, EC 3.2.1.21
   H2O + CELB → 2 beta-D-Glucose  (cytosol)
   Genes: OCPOBL_15710 or OCPOBL_19785 or OCPOBL_20655 or OCPOBL_24175

2. cellobiose glucohydrolase, EC 3.2.1.21
   H2O + CELB → 2 D-Glucose  (cytosol)
   Genes: OCPOBL_15710 or OCPOBL_19785 or OCPOBL_20655 or OCPOBL_24175

3. beta-glucosidase (methyl-alpha-D-glucoside), EC 3.2.1.21
   H2O + alpha-Methyl-D-glucoside ⇌ D-Glucose + Methanol  (cytosol)
   Genes: OCPOBL_15710 or OCPOBL_19785 or OCPOBL_20655 or OCPOBL_24175

4. beta-glucosidase, EC 3.2.1.21
   H2O + beta-Methylglucoside ⇌ D-Glucose + Methanol  (cytosol)
   Genes: OCPOBL_15710 or OCPOBL_19785 or OCPOBL_20655 or OCPOBL_24175

5. beta-D-Glucosyl-2-coumarinate glucohydrolase, EC 3.2.1.21
   H2O + beta-D-Glucosyl-2-coumarinate → D-Glucose + 2-Coumarinate  (cytosol)
   Genes: OCPOBL_15710 or OCPOBL_19785 or OCPOBL_20655 or OCPOBL_24175

6. D-Glucoside glucohydrolase, EC 3.2.1.21
   H2O + D-Glucoside → D-Glucose + ROH  (cytosol)
   Genes: OCPOBL_15710 or OCPOBL_19785 or OCPOBL_20655 or OCPOBL_24175

7. Cyanoglycoside glucohydrolase, EC 3.2.1.21
   H2O + Cyanoglycoside → D-Glucose + Cyanohydrin  (cytosol)
   Genes: OCPOBL_15710 or OCPOBL_19785 or OCPOBL_20655 or OCPOBL_24175
   KEGG R04949; MetaNetX MNXR109242

8. cellobiose glucohydrolase, EC 3.2.1.21
   H2O + beta-Cellobiose → 2 beta-D-Glucose  (cytosol)
   Genes: OCPOBL_15710 or OCPOBL_19785 or OCPOBL_20655 or OCPOBL_24175

9. cellobiose glucohydrolase, EC 3.2.1.21
   H2O + alpha-Cellobiose → 2 ALPHA-D-GLUCOSE  (cytosol)
   Genes: OCPOBL_15710 or OCPOBL_19785 or OCPOBL_20655 or OCPOBL_24175

10. Cyanoglycoside glucohydrolase, EC 3.2.1.21
   H2O + Cyanoglycoside → beta-D-Glucose + Cyanohydrin  (cytosol)
   Genes: OCPOBL_15710 or OCPOBL_19785 or OCPOBL_20655 or OCPOBL_24175

11. Cyanoglycoside glucohydrolase, EC 3.2.1.21
   H2O + Cyanoglycoside → Cyanohydrin + ALPHA-D-GLUCOSE  (cytosol)
   Genes: OCPOBL_15710 or OCPOBL_19785 or OCPOBL_20655 or OCPOBL_24175

12. beta-D-Glucosyl-2-coumarinate glucohydrolase, EC 3.2.1.21
   H2O + beta-D-Glucosyl-2-coumarinate → beta-D-Glucose + 2-Coumarinate  (cytosol)
   Genes: OCPOBL_15710 or OCPOBL_19785 or OCPOBL_20655 or OCPOBL_24175

13. beta-D-Glucosyl-2-coumarinate glucohydrolase, EC 3.2.1.21
   H2O + beta-D-Glucosyl-2-coumarinate → 2-Coumarinate + ALPHA-D-GLUCOSE  (cytosol)
   Genes: OCPOBL_15710 or OCPOBL_19785 or OCPOBL_20655 or OCPOBL_24175

14. 1,4-beta-D-Glucan glucohydrolase, EC 3.2.1.21
   H2O + Cellulose → beta-D-Glucose  (cytosol)
   Genes: OCPOBL_15710 or OCPOBL_19785 or OCPOBL_20655 or OCPOBL_24175

15. Extracellular cellulose degradation, EC 3.2.1.21
   499 H2O + Cellulose-e0 → 500 D-Glucose  (extracellular space)
   Genes: OCPOBL_15710 or OCPOBL_19785 or OCPOBL_20655 or OCPOBL_24175

Genes: OCPOBL_15710, OCPOBL_19785, OCPOBL_20655, OCPOBL_24175

Subsystem: neolinustatin bioactivation